One subsystem of Path2Models BMID000000142420, a genome-scale metabolic model of Synechococcus sp. PCC 7502: 21 reactions and 8 genes.
The model assigns no subsystems; reactions are grouped by the KEGG pathway of their KEGG reaction, so a group may be only a fragment of its pathway. Arrows are two-way because the pipeline did not curate directions.

1. R07554, EC 1.14.13.-
   (2'S)-Deoxymyxol 2'-(2,4-di-O-methyl-alpha-L-fucoside) <-> myxol-2'-dimethyl-fucoside  (intracellular)
   Genes: Syn7502_00758

2. R07556, EC 1.14.13.-
   (2'S)-Deoxymyxol 2'-alpha-L-fucoside <-> myxol-2' fucoside  (intracellular)
   Genes: Syn7502_00758

3. carotenoid beta-end group lyase (decyclizing), EC 5.5.1.19
   lycopene <-> gamma-carotene  (intracellular)
   Genes: Syn7502_00573 or Syn7502_01962

4. carotenoid beta-end group lyase (decyclizing), EC 5.5.1.19
   all-trans-beta-carotene <-> gamma-carotene  (intracellular)
   Genes: Syn7502_00573 or Syn7502_01962

5. Geranylgeranyl-diphosphate:geranylgeranyl-diphosphate geranylgeranyltransferase, EC 2.5.1.32, 2.5.1.99
   2 Geranylgeranyl diphosphate <-> diphosphate(3-) + (1R,2R,3R)-prephytoene diphosphate  (intracellular)
   Genes: Syn7502_02247

6. prephytoene diphosphate:geranylgeranyl-diphosphate geranylgeranyltransferase, EC 2.5.1.32
   diphosphate(3-) + 15-cis-phytoene <-> (1R,2R,3R)-prephytoene diphosphate  (intracellular)
   Genes: Syn7502_02247

7. prephytoene diphosphate:geranylgeranyl-diphosphate geranylgeranyltransferase, EC 2.5.1.32, 2.5.1.99
   diphosphate(3-) + all-trans-phytoene <-> (1R,2R,3R)-prephytoene diphosphate  (intracellular)
   Genes: Syn7502_02247

8. farnesyl-diphosphate:farnesyl-diphosphate farnesyltransferase, EC 2.5.1.-, 2.5.1.103, 2.5.1.21, 2.5.1.96
   2 Farnesyl diphosphate <-> diphosphate(3-) + presqualene diphosphate  (intracellular)
   Genes: Syn7502_01211

9. 9,9'-dicis-zeta-carotene:quinone oxidoreductase, EC 1.3.5.6
   a quinone + 9,9'-di-cis-zeta-carotene <-> a quinol + 7,9,9'-tri-cis-neurosporene  (intracellular)
   Genes: Syn7502_03575

10. 7,9,9'-tricis-neurosporene:quinone oxidoreductase, EC 1.3.5.6
   a quinone + 7,9,9'-tri-cis-neurosporene <-> 7,7',9,9'-tetra-cis-lycopene + a quinol  (intracellular)
   Genes: Syn7502_03575

11. 7,9,7',9'-tetracis-lycopene cis-trans-isomerase, EC 5.2.1.13
   lycopene <-> 7,7',9,9'-tetra-cis-lycopene  (intracellular)
   Genes: Syn7502_00378

12. beta-cryptoxanthin,NADH:oxygen 3'-oxidoreductase, EC 1.14.13.129
   H2O + zeaxanthin + NAD(+) <-> H(+) + NADH(2-) + beta-cryptoxanthin + dioxygen  (intracellular)
   Genes: Syn7502_00758

13. beta-carotene,NADH:oxygen 3-oxidoreductase, EC 1.14.13.129
   beta-cryptoxanthin + H2O + NAD(+) <-> H(+) + NADH(2-) + dioxygen + all-trans-beta-carotene  (intracellular)
   Genes: Syn7502_00758

14. echinenone,NADH:oxygen 3'-oxidoreductase, EC 1.14.13.129
   H2O + 3'-hydroxyechinenone + NAD(+) <-> H(+) + NADH(2-) + echinenone + dioxygen  (intracellular)
   Genes: Syn7502_00758

15. alpha-carotene,NADH:oxygen 3-oxidoreductase, EC 1.14.13.129
   H2O + NAD(+) + zeinoxanthin <-> H(+) + NADH(2-) + alpha-carotene + dioxygen  (intracellular)
   Genes: Syn7502_00758

16. Neurosporene, hydrogen-donor:oxygen oxidoreductase, EC 1.3.5.6, 1.3.99.26, 1.3.99.30, 1.3.99.31
   2 H2O + lycopene + an oxidized electron acceptor <-> AH2 + dioxygen + neurosporene  (intracellular)
   Genes: Syn7502_03575

17. zeta-Carotene, hydrogen-donor:oxygen oxidoreductase, EC 1.3.5.6, 1.3.99.26, 1.3.99.28, 1.3.99.30, 1.3.99.31
   2 H2O + an oxidized electron acceptor + neurosporene <-> all-trans-zeta-carotene + AH2 + dioxygen  (intracellular)
   Genes: Syn7502_03575

18. 15-cis-phytoene:acceptor oxidoreductase, EC 1.3.5.5, 1.3.99.-, 1.3.99.28, 1.3.99.29, 1.3.99.30, 1.3.99.31
   all-trans-zeta-carotene + AH2 <-> all-trans-phytofluene + an oxidized electron acceptor  (intracellular)
   Genes: Syn7502_02248

19. 15-cis-phytoene:plastoquinone oxidoreductase, EC 1.3.5.5
   all-trans-phytofluene + AH2 <-> all-trans-phytoene + an oxidized electron acceptor  (intracellular)
   Genes: Syn7502_02248

20. 15-cis-phytoene:plastoquinone oxidoreductase, EC 1.3.5.5
   15-cis-phytoene + Plastoquinone <-> 15,9'-di-cis-phytofluene + Plastoquinol  (intracellular)
   Genes: Syn7502_02248

21. 15,9'-dicis-phytofluene:plastoquinone oxidoreductase, EC 1.3.5.5
   9,9',15-tri-cis-zeta-carotene + Plastoquinol <-> 15,9'-di-cis-phytofluene + Plastoquinone  (intracellular)
   Genes: Syn7502_02248

Subsystem: Carotenoid biosynthesis